Reactions with no subsystem in an organism or community that the file does not name
Subsystem of Model Exported from COBRA Toolbox (CarolinSchulte/bacteroid-metabolism), a genome-scale metabolic model of an organism or community that the file does not name. It holds 1 reaction and 2 genes.

reaction | equation | compartment | EC | gene rule | PMID
rxn00187: glutamine synthetase | ATP + NH3 + L-Glutamate -> ADP + Phosphate + L-Glutamine + H+ + GS_tag | cytosol_0 | 6.3.1.2 | RL_RS12340 or RL_RS18280 | -

Genes: RL_RS12340, RL_RS18280